iCHO_K1_used (KontoravdiLab/Bilevel-strain-design): ROS DETOXIFICATION
Organism: an organism or community that the file does not name
6 reactions and 3 genes.

- 2 Hydrogen peroxide → O2 + 2 H2O in the cytosol. hydrogen-peroxide:hydrogen-peroxide oxidoreductase EC:1.11.1.6 (EC 1.11.1.21), encoded by 100773774.
- 2 proton + 2 superoxide → O2 + Hydrogen peroxide in the cytosol. superoxide dismutase (EC 1.15.1.1), encoded by 100765091.
- 2 proton + 2 superoxide → O2 + Hydrogen peroxide in the nucleus. superoxide dismutase, nuclear (EC 1.15.1.1), encoded by 100765091.
- 2 proton + 2 superoxide → O2 + Hydrogen peroxide in the peroxisome. superoxide dismutase, peroxisome (EC 1.15.1.1), encoded by 100765091.
- 2 Hydrogen peroxide → 2 H2O + O2 in the mitochondrion. catalase (EC 1.11.1.21, 1.11.1.6), encoded by 100773774.
- 2 proton + 2 superoxide → O2 + Hydrogen peroxide in the mitochondrion. superoxide dismutase (EC 1.15.1.1), encoded by 100760320.

Genes: 100773774, 100765091, 100760320